One subsystem of AGORA2 Edwardsiella tarda C07 087, a genome-scale metabolic model of Edwardsiella tarda C07 087, version 2.01: 8 reactions and 9 genes.

1. CMP-N-acetylneuraminate:alpha-N-acetylneuraminyl-2,3-beta-D-galactoside alpha-2,8-N-acetylneuraminyltransferase
   CMP-N-acetyl-beta-neuraminate(2-) + alpha-N-acetylneuraminosyl-(2->3)-beta-D-galactosyl-(1->4)-beta-D-glucosylceramide(1-) <-> CMP + GD3 + proton  (cytosol)
   Genes: ETAC_RS04725 or ispA [WP_012847844.1]

2. CMP-N-acetylneuraminate:alpha-N-acetylneuraminyl-2,3-beta-D-galactoside alpha-2,8-N-acetylneuraminyltransferase
   alpha-N-Acetylneuraminyl-2,3-beta-D-galactosyl-R + CMP-N-acetyl-beta-neuraminate(2-) <-> alpha-N-Acetylneuraminyl-2,8-alpha-N-acetylneuraminyl-2,3-beta-D- galactosyl-R + CMP + proton  (cytosol)
   Genes: ispA [WP_012847844.1] or ETAC_RS04725

3. Acylneuraminyl hydrolase
   N-acetylneuraminate + GT1b <-> GQ1 + Water  (cytosol)
   Genes: ETAC_RS14345 or WP_014524146.1 or bglX [WP_012849201.1]

4. Acylneuraminyl hydrolase
   N-acetylneuraminate + D-galactosyl-N-acylsphingosine + proton <-> N-Acetylneuraminyl-Galactosylceramide + Water  (cytosol)
   Genes: WP_014524146.1 or bglX [WP_012849201.1] or ETAC_RS14345

5. beta-D-mannoside mannohydrolase
   beta-D-Mannoside + Water <-> D-Mannose + ROH  (cytosol)
   Genes: ETAC_RS08885

6. Dolichyl-beta-D-mannosyl-phosphate dolichylphosphohydrolase
   Dolichyl phosphate D-mannose, human liver homolog + 10 Water <-> dolichyl phosphate(2-) + 10 proton + 10 D-Mannose  (cytosol)
   Genes: pdeH [WP_012850172.1]

7. D-Glucoside glucohydrolase, EC 3.2.1.20, 3.2.1.22
   D-Glucoside + Water <-> D-glucose + ROH  (cytosol)
   Genes: ETAC_RS08885

8. UDP-alpha-D-galactose:D-galactosyl-(1->4)-beta-D-glucosyl-R 3-beta-galactosyltransferase
   D-Galactosyl-1,4-beta-D-glucosyl-R + UDP-D-galactose(2-) <-> D-Galactosyl-1,3-beta-D-galactosyl-1,4-beta-D-glucosyl-R + proton + UDP  (cytosol)
   Genes: ETAC_RS03700 or WP_015461010.1

Genes: ETAC_RS04725, ispA, ETAC_RS14345, WP_014524146.1, bglX, ETAC_RS08885, pdeH, ETAC_RS03700, WP_015461010.1

Subsystem: N-glycan degradation